One subsystem of Nitrosomonas europaea ATCC 19718 (ModelSEED/ProjectNotebooks), a genome-scale metabolic model of Nitrosomonas europaea ATCC 19718: 7 reactions and 4 genes.
The model file names no subsystems; reactions are grouped by the subsystem or pathway that their identifiers have in BiGG, VMH, KEGG or MetaCyc, so a group may be only a fragment of its pathway.

- 2-Oxoglutarate + L-Valine <-> L-Glutamate + 3-Methyl-2-oxobutanoate in the cytosol. L-Valine:2-oxoglutarate aminotransferase (EC 2.6.1.42, 2.6.1.6), encoded by peg_1814.
- 2-Oxoglutarate + L-Leucine <-> L-Glutamate + 4MOP in the cytosol. L-Leucine:2-oxoglutarate aminotransferase (EC 2.6.1.42, 2.6.1.6, 2.6.1.67), encoded by peg_1814.
- 2-Oxoglutarate + L-Isoleucine <-> 3MOP + L-Glutamate in the cytosol. L-Isoleucine:2-oxoglutarate aminotransferase (EC 2.6.1.42), encoded by peg_1814.
- 2-methyl-3-hydroxy-butyryl-CoA + NAD <-> NADH + 2-Methylacetoacetyl-CoA + H+ in the cytosol. (2S,3S)-3-hydroxy-2-methylbutanoyl-CoA:NAD+ oxidoreductase (EC 1.1.1.178, 1.1.1.35), encoded by peg_1467.
- Propionyl-CoA + Acetyl-CoA <-> 2-Methylacetoacetyl-CoA + CoA in the cytosol. Propanoyl-CoA:acetyl-CoA C-acyltransferase (EC 2.3.1.16, 2.3.1.9), encoded by peg_2163 or peg_1466.
- 2-methyl-3-hydroxy-butyryl-CoA <-> H2O + Tiglyl-CoA in the cytosol. (2S,3S)-3-Hydroxy-2-methylbutanoyl-CoA hydro-liase (EC 4.2.1.17), encoded by peg_1467.
- Methacrylyl-CoA + H2O <-> (S)-3-Hydroxyisobutyryl-CoA in the cytosol. (S)-3-Hydroxyisobutyryl-CoA hydro-lyase (EC 4.2.1.17), encoded by peg_1467.

Subsystem: Valine, leucine and isoleucine degradation